Vibrio cholerae O395 SEED model (ModelSEED/ProjectNotebooks): Methylcitrate cycle
Organism: Vibrio cholerae O395
6 reactions and 5 genes.

- Methylisocitrate ⇌ H2O + cis-2-Methylaconitate in the cytosol. (2S,3R)-3-Hydroxybutane-1,2,3-tricarboxylate hydro-lyase (EC 4.2.1.99), encoded by peg.979.
- 2-Methylcitrate ⇌ H2O + cis-2-Methylaconitate in the cytosol. 2-Hydroxybutane-1,2,3-tricarboxylate hydro-lyase (EC 4.2.1.79), encoded by peg.1689.
- PPi + Propinol adenylate → ATP + H+ + Propionate in the cytosol. Propanoate:CoA ligase (AMP-forming) (EC 6.2.1.1), encoded by peg.3182.
- Methylisocitrate ⇌ Pyruvate + Succinate in the cytosol. (2S,3R)-3-Hydroxybutane-1,2,3-tricarboxylate pyruvate-lyase (EC 4.1.3.30), encoded by peg.1687.
- CoA + Propinol adenylate → AMP + Propionyl-CoA in the cytosol. Propinol adenylate:CoA ligase (AMP-forming) (EC 6.2.1.1), encoded by peg.3182.
- H2O + Oxaloacetate + Propionyl-CoA → CoA + H+ + 2-Methylcitrate in the cytosol. 2-Methylcitrate oxaloacetate-lyase (EC 2.3.3.5), encoded by peg.1688.

Genes: peg.979, peg.3182, peg.1687, peg.1689, peg.1688